Fatty acid elongation in uncultured Clostridium sp.
Subsystem of 59620.0 (lanl/friendlyNets), a genome-scale metabolic model of uncultured Clostridium sp.. It holds 6 reactions and 2 genes.
The model file names no subsystems; reactions are grouped by the subsystem or pathway that their identifiers have in BiGG, VMH, KEGG or MetaCyc, so a group may be only a fragment of its pathway.

- Hexanoyl-CoA + Acetyl-CoA <-> 3-Oxooctanoyl-CoA + CoA in the cytosol. Hexanoyl-CoA:acetyl-CoA C-acyltransferase (EC 2.3.1.16), encoded by SCJ97497.1.
- Octanoyl-CoA + Acetyl-CoA <-> 3-Oxodecanoyl-CoA + CoA in the cytosol. Octanoyl-CoA:acetyl-CoA C-acyltransferase (EC 2.3.1.16), encoded by SCJ97497.1 or SCJ97497.1.
- Myristoyl-CoA + Acetyl-CoA <-> 3-Oxopalmitoyl-CoA + CoA in the cytosol. myristoyl-CoA:acetylCoA C-myristoyltransferase (EC 2.3.1.155, 2.3.1.16), encoded by SCJ97497.1.
- Decanoyl-CoA + Acetyl-CoA <-> 3-Oxododecanoyl-CoA + CoA in the cytosol. Decanoyl-CoA:acetyl-CoA C-acyltransferase (EC 2.3.1.16), encoded by SCJ97497.1 or SCJ97497.1.
- Butyryl-CoA + Acetyl-CoA <-> 3-Oxohexanoyl-CoA + CoA in the cytosol. butanoyl-CoA:acetyl-CoA C-butanoyltransferase (EC 2.3.1.16, 2.3.1.9), encoded by SCJ97497.1 or SCJ97497.1 or SCK01551.1.
- Lauroyl-CoA + Acetyl-CoA <-> 3-Oxotetradecanoyl-CoA + CoA in the cytosol. Lauroyl-CoA:acetyl-CoA C-acyltransferase (EC 2.3.1.16), encoded by SCJ97497.1 or SCJ97497.1.